Valine, leucine and isoleucine degradation - Francisella tularensis subsp. holarctica F92
KEGG pathway fts00280
Organism: Francisella tularensis subsp. holarctica F92 (Prokaryotes > Bacteria > other Gammaproteobacteria > Francisella)
The steps and any description are KEGG's general ones. This genome's genes are matched to them by orthology.
Only part of this genome's gene assignments is listed here.
Class: Metabolism > Amino acid metabolism

Reactions
- L-Leucine <=> 4-Methyl-2-oxopentanoate. L-Leucine + 2-Oxoglutarate <=> 4-Methyl-2-oxopentanoate + L-Glutamate (R01090, EC 2.6.1.42). Catalysed by branched-chain amino acid aminotransferase: F92_00725.
- Enzyme N6-(dihydrolipoyl)lysine => Enzyme N6-(lipoyl)lysine. Enzyme N6-(dihydrolipoyl)lysine + NAD+ <=> Enzyme N6-(lipoyl)lysine + NADH + H+ (R07618, EC 1.8.1.4). Catalysed by dihydrolipoyl dehydrogenase: F92_01675.
- 2-Methylacetoacetyl-CoA => Propanoyl-CoA + Acetyl-CoA. Propanoyl-CoA + Acetyl-CoA <=> CoA + 2-Methylacetoacetyl-CoA (R00927, EC 2.3.1.16). Catalysed by acetyl-CoA acyltransferase: F92_03180.
- Acetyl-CoA <=> Acetoacetyl-CoA. 2 Acetyl-CoA <=> CoA + Acetoacetyl-CoA (R00238, EC 2.3.1.16). Catalysed by acetyl-CoA acyltransferase: F92_03180.
- (S)-Methylmalonate semialdehyde => Methylmalonate. (S)-Methylmalonate semialdehyde + NAD+ + H2O <=> Methylmalonate + NADH + H+ (R03869, EC 1.2.1.3). Catalysed by aldehyde dehydrogenase (NAD+): F92_05580.
- L-Valine <=> 3-Methyl-2-oxobutanoic acid. L-Valine + 2-Oxoglutarate <=> 3-Methyl-2-oxobutanoic acid + L-Glutamate (R01214, EC 2.6.1.42). Catalysed by branched-chain amino acid aminotransferase: F92_00725.
- L-Isoleucine <=> (S)-3-Methyl-2-oxopentanoic acid. L-Isoleucine + 2-Oxoglutarate <=> (S)-3-Methyl-2-oxopentanoic acid + L-Glutamate (R02199, EC 2.6.1.42). Catalysed by branched-chain amino acid aminotransferase: F92_00725.
